Pathway: Lipoic acid metabolism - Pantoea sp. SO10
KEGG pathway pans00785
Organism: Pantoea sp. SO10 (Prokaryotes > Bacteria > Enterobacteria > Pantoea)
The steps and any description are KEGG's general ones. This genome's genes are matched to them by orthology.
Class: Metabolism > Metabolism of cofactors and vitamins

## Pyruvate oxidation, pyruvate => acetyl-CoA (module M00307, complete in this genome)
Step 1: Pyruvate + Thiamin diphosphate => 2-(alpha-Hydroxyethyl)thiamine diphosphate. Pyruvate + Thiamin diphosphate <=> 2-(alpha-Hydroxyethyl)thiamine diphosphate + CO2 (R00014, EC 1.2.4.1). Catalysed by pyruvate dehydrogenase E1 component: aceE (FCN45_03530).
Step 2: 2-(alpha-Hydroxyethyl)thiamine diphosphate + Enzyme N6-(lipoyl)lysine <=> [Dihydrolipoyllysine-residue acetyltransferase] S-acetyldihydrolipoyllysine + Thiamin diphosphate (R03270, EC 1.2.4.1). Catalysed by pyruvate dehydrogenase E1 component: aceE.
Step 3: [Dihydrolipoyllysine-residue acetyltransferase] S-acetyldihydrolipoyllysine => Acetyl-CoA + Enzyme N6-(dihydrolipoyl)lysine. Acetyl-CoA + Enzyme N6-(dihydrolipoyl)lysine <=> CoA + [Dihydrolipoyllysine-residue acetyltransferase] S-acetyldihydrolipoyllysine (R02569, EC 2.3.1.12). Catalysed by pyruvate dehydrogenase E2 component (dihydrolipoyllysine-residue acetyltransferase): aceF (FCN45_03535).
- Alternative to steps 1-3: Pyruvate => Acetyl-CoA. Pyruvate + CoA + NAD+ <=> Acetyl-CoA + CO2 + NADH + H+ (R00209, EC 1.2.1.104). Catalysed by pyruvate dehydrogenase E1 component: aceE; dihydrolipoyl dehydrogenase: lpdA (FCN45_03540); pyruvate dehydrogenase E2 component (dihydrolipoyllysine-residue acetyltransferase): aceF. Alternatively: 2 Reduced ferredoxin + Acetyl-CoA + CO2 + 2 H+ <=> 2 Oxidized ferredoxin + Pyruvate + CoA (R01196, EC 1.2.7.1). Catalysed by pyruvate-ferredoxin/flavodoxin oxidoreductase: nifJ (FCN45_10155). Alternatively: Pyruvate + CoA + Oxidized flavodoxin <=> Acetyl-CoA + CO2 + Reduced flavodoxin (R10866, EC 1.2.8.1). Catalysed by pyruvate-ferredoxin/flavodoxin oxidoreductase: nifJ.
Step 4: Enzyme N6-(dihydrolipoyl)lysine <=> Enzyme N6-(lipoyl)lysine. Enzyme N6-(dihydrolipoyl)lysine + NAD+ <=> Enzyme N6-(lipoyl)lysine + NADH + H+ (R07618, EC 1.8.1.4). Catalysed by dihydrolipoyl dehydrogenase: lpdA.

## Lipoic acid biosynthesis, plants and bacteria, octanoyl-ACP => dihydrolipoyl-E2/H (module M00881, complete in this genome)
Step 1: Octanoyl-[acp] => [Lipoyl-carrier protein E2]-N6-octanoyl-L-lysine. Octanoyl-[acp] + Lipoyl-carrier protein E2 <=> [Lipoyl-carrier protein E2]-N6-octanoyl-L-lysine + Acyl-carrier protein (R12427, EC 2.3.1.181). Catalysed by lipoyl(octanoyl) transferase: lipB (FCN45_05550).
Step 2: [Lipoyl-carrier protein E2]-N6-octanoyl-L-lysine => Enzyme N6-(dihydrolipoyl)lysine. [Lipoyl-carrier protein E2]-N6-octanoyl-L-lysine + [Fe-S] cluster scaffold protein carrying a [4Fe-4S]2+ cluster + 2 S-Adenosyl-L-methionine + 2 Reduced [2Fe-2S] ferredoxin + 8 H+ <=> Enzyme N6-(dihydrolipoyl)lysine + [Fe-S] cluster scaffold protein + 2 Hydrogen sulfide + 4 Fe2+ + 2 L-Methionine + 2 5'-Deoxyadenosine + 2 Oxidized [2Fe-2S] ferredoxin (R12423, EC 2.8.1.8). Catalysed by lipoyl synthase: lipA (FCN45_05545).
Step 3: From the substrate of step 1: Octanoyl-[acp] => [Glycine cleavage system H]-N6-octanoyl-L-lysine. Octanoyl-[acp] + Glycine cleavage system H <=> [Glycine cleavage system H]-N6-octanoyl-L-lysine + Acyl-carrier protein (R12428, EC 2.3.1.181). Catalysed by lipoyl(octanoyl) transferase: lipB.
Step 4: [Glycine cleavage system H]-N6-octanoyl-L-lysine => Dihydrolipoylprotein. [Glycine cleavage system H]-N6-octanoyl-L-lysine + [Fe-S] cluster scaffold protein carrying a [4Fe-4S]2+ cluster + 2 S-Adenosyl-L-methionine + 2 Reduced [2Fe-2S] ferredoxin + 8 H+ <=> Dihydrolipoylprotein + [Fe-S] cluster scaffold protein + 2 Hydrogen sulfide + 4 Fe2+ + 2 L-Methionine + 2 5'-Deoxyadenosine + 2 Oxidized [2Fe-2S] ferredoxin (R12424, EC 2.8.1.8). Catalysed by lipoyl synthase: lipA.

## Glycine cleavage system (module M00621, complete in this genome)
Step 1: Glycine + Lipoylprotein <=> [Protein]-S8-aminomethyldihydrolipoyllysine + CO2 (R03425, EC 1.4.4.2). Catalysed by glycine cleavage system P protein (glycine dehydrogenase): gcvP (FCN45_15420).
Step 2: [Protein]-S8-aminomethyldihydrolipoyllysine + Tetrahydrofolate <=> Dihydrolipoylprotein + 5,10-Methylenetetrahydrofolate + Ammonia (R04125, EC 2.1.2.10). Catalysed by glycine cleavage system T protein (aminomethyltransferase): gcvT (FCN45_15430).
Step 3: Dihydrolipoylprotein <=> Lipoylprotein. Dihydrolipoylprotein + NAD+ <=> Lipoylprotein + NADH + H+ (R03815, EC 1.8.1.4). Catalysed by dihydrolipoyl dehydrogenase: lpdA.
Step 4: From the substrate of step 2: Glycine + Tetrahydrofolate => Ammonia + 5,10-Methylenetetrahydrofolate. Glycine + Tetrahydrofolate + NAD+ <=> 5,10-Methylenetetrahydrofolate + Ammonia + CO2 + NADH + H+ (R01221, EC 1.4.1.27). Catalysed by glycine cleavage system P protein (glycine dehydrogenase): gcvP; dihydrolipoyl dehydrogenase: lpdA; glycine cleavage system T protein (aminomethyltransferase): gcvT; glycine cleavage system H protein: gcvH (FCN45_15425).

## Further reactions
- 2-Oxoglutarate + Thiamin diphosphate => 3-Carboxy-1-hydroxypropyl-ThPP. 2-Oxoglutarate + Thiamin diphosphate <=> 3-Carboxy-1-hydroxypropyl-ThPP + CO2 (R00621, EC 1.2.4.2). Catalysed by 2-oxoglutarate dehydrogenase E1 component: sucA (FCN45_05855).
- 3-Carboxy-1-hydroxypropyl-ThPP + Enzyme N6-(lipoyl)lysine <=> [Dihydrolipoyllysine-residue succinyltransferase] S-succinyldihydrolipoyllysine + Thiamin diphosphate (R03316, EC 1.2.4.2). Catalysed by 2-oxoglutarate dehydrogenase E1 component: sucA.
- [Dihydrolipoyllysine-residue succinyltransferase] S-glutaryldihydrolipoyllysine => Enzyme N6-(dihydrolipoyl)lysine + Glutaryl-CoA. Glutaryl-CoA + Enzyme N6-(dihydrolipoyl)lysine <=> CoA + [Dihydrolipoyllysine-residue succinyltransferase] S-glutaryldihydrolipoyllysine (R02571, EC 2.3.1.61). Catalysed by 2-oxoglutarate dehydrogenase E2 component (dihydrolipoamide succinyltransferase): odhB (FCN45_05860).
- [Dihydrolipoyllysine-residue succinyltransferase] S-succinyldihydrolipoyllysine => Succinyl-CoA + Enzyme N6-(dihydrolipoyl)lysine. Succinyl-CoA + Enzyme N6-(dihydrolipoyl)lysine <=> CoA + [Dihydrolipoyllysine-residue succinyltransferase] S-succinyldihydrolipoyllysine (R02570, EC 2.3.1.61). Catalysed by 2-oxoglutarate dehydrogenase E2 component (dihydrolipoamide succinyltransferase): odhB.
- (R)-Lipoate => Lipoyl-AMP. ATP + (R)-Lipoate <=> Diphosphate + Lipoyl-AMP (R07770, EC 6.3.1.20). Catalysed by lipoate---protein ligase: FCN45_09465.
- Octanoic acid => [Lipoyl-carrier protein E2]-N6-octanoyl-L-lysine. ATP + Octanoic acid + Lipoyl-carrier protein E2 <=> [Lipoyl-carrier protein E2]-N6-octanoyl-L-lysine + AMP + Diphosphate (R12429, EC 6.3.1.20). Catalysed by lipoate---protein ligase: FCN45_09465.
- (R)-Lipoate => Lipoylprotein. ATP + (R)-Lipoate + Glycine cleavage system H <=> Lipoylprotein + AMP + Diphosphate (R12433, EC 6.3.1.20). Catalysed by lipoate---protein ligase: FCN45_09465.
- Dihydrolipoate => Dihydrolipoyl-AMP. ATP + Dihydrolipoate <=> Dihydrolipoyl-AMP + Diphosphate (R12434). Catalysed by lipoate---protein ligase: FCN45_09465.
- (R)-Lipoate => Enzyme N6-(lipoyl)lysine. ATP + (R)-Lipoate + Lipoyl-carrier protein E2 <=> Enzyme N6-(lipoyl)lysine + AMP + Diphosphate (R12449, EC 6.3.1.20). Catalysed by lipoate---protein ligase: FCN45_09465.

## Modules complete in this genome
- Glycine cleavage system (M00621)
- Pyruvate oxidation, pyruvate => acetyl-CoA (M00307)
- Lipoic acid biosynthesis, plants and bacteria, octanoyl-ACP => dihydrolipoyl-E2/H (M00881)
